Central Metabolism in Bacillus flexus KLBMP 4941
Subsystem of EMBL GEMs Bacillus flexus KLBMP 4941, a genome-scale metabolic model of Bacillus flexus KLBMP 4941. It holds 3 reactions and 3 genes.
The model file names no subsystems; reactions are grouped by the subsystem or pathway that their identifiers have in BiGG, VMH, KEGG or MetaCyc, so a group may be only a fragment of its pathway.

1. Isobutyryl-CoA mutase (IBTMr), EC 5.4.99.13
   Butanoyl-CoA <=> Isobutyryl-CoA  (cytosol)

2. Inositol 2-dehydrogenase (INS2D), EC 1.1.1.18
   Myo-Inositol + NAD+ => H+ + NADH + 2-Inosose  (cytosol)
   Genes: WP_078989839.1

3. 3-oxoacid CoA-transferase (Succinyl-CoA: acetoacetate) (OCOAT1), EC 2.8.3.5
   Acetoacetate + Succinyl-CoA => Acetoacetyl-CoA + Succinate  (cytosol)
   Genes: WP_025909798.1 and WP_025909799.1